One subsystem of allComparisonData (diCenzo-GC/Tn-Core), a genome-scale metabolic model of an organism or community that the file does not name: 21 reactions and 22 genes.
The model file names no subsystems; reactions are grouped by the subsystem or pathway that their identifiers have in BiGG, VMH, KEGG or MetaCyc, so a group may be only a fragment of its pathway.

1. L-Alanyl-tRNA(Ala) synthetase, EC 6.1.1.7
   H+ + ATP + L-Alanine + tRNA(Ala) => PPi + AMP + L-Alanyl-tRNA  (cytosol)
   Genes: smc00475
   Note: PROTEIN_ASSOCIATION:Sc00475;PROTEIN_CLASS:6.1.1.7

2. L-Arginyl-tRNA(Arg) synthetase, EC 6.1.1.19
   H+ + ATP + L-Arginine + tRNA(Arg) => PPi + AMP + L-Arginyl-tRNA  (cytosol)
   Genes: smc02073
   Note: PROTEIN_ASSOCIATION:argS;PROTEIN_CLASS:6.1.1.19

3. L-Aspartyl-tRNA(Asn) synthetase, EC 6.1.1.23
   H+ + ATP + L-Aspartate + tRNA(Asp) => PPi + AMP + Asp-tRNA(Asn)  (cytosol)
   Genes: unknown gene
   Note: PROTEIN_ASSOCIATION:Unknown;PROTEIN_CLASS:6.1.1.23

4. L-Aspartyl-tRNA(Asn) amidotransferase, EC 6.3.5.6
   ATP + H2O + L-Asparagine + Asp-tRNA(Asn) => H+ + ADP + Phosphate + L-Glutamate + Asn-tRNA(Asn)  (cytosol)
   Genes: smc01350 and smc01352 and smc01353
   Note: PROTEIN_ASSOCIATION:(gatB and gatA and gatC);PROTEIN_CLASS:6.3.5.6

5. L-Glutamyl-tRNA(Gln) synthetase, EC 6.1.1.24
   H+ + ATP + L-Glutamate + tRNA(Gln) => PPi + AMP + Glu-tRNA(Gln)  (cytosol)
   Genes: unknown gene
   Note: PROTEIN_ASSOCIATION:Unknown;PROTEIN_CLASS:6.1.1.23

6. L-Glutamyl-tRNA(Gln) amidotransferase, EC 6.3.5.7
   ATP + H2O + L-Glutamine + Glu-tRNA(Gln) => H+ + ADP + Phosphate + L-Glutamate + Gln-tRNA(Gln)  (cytosol)
   Genes: smc01350 and smc01352 and smc01353
   Note: PROTEIN_ASSOCIATION:(gatB and gatA and gatC);PROTEIN_CLASS:6.3.5.7

7. L-Aspartyl-tRNA(Asp) synthetase, EC 6.1.1.12, 6.1.1.23
   H+ + ATP + L-Aspartate + tRNA(Asp) => PPi + AMP + L-Aspartyl-tRNA(Asp)  (cytosol)
   Genes: smc01756
   Note: PROTEIN_ASSOCIATION:aspS;PROTEIN_CLASS:6.1.1.12

8. L-Cysteinyl-tRNA(Cys) synthetase, EC 6.1.1.16
   H+ + ATP + L-Cysteine + tRNA(Cys) => PPi + AMP + L-Cysteinyl-tRNA(Cys)  (cytosol)
   Genes: smc02551
   Note: PROTEIN_ASSOCIATION:cysS;PROTEIN_CLASS:6.1.1.16

9. L-Glycyl-tRNA(Gly) synthetase, EC 6.1.1.14
   Glycine + H+ + ATP + tRNA(Gly) => PPi + AMP + Glycyl-tRNA(Gly)  (cytosol)
   Genes: smc00851 and smc00855
   Note: PROTEIN_ASSOCIATION:(GlyS and GlyQ);PROTEIN_CLASS:6.1.1.14

10. L-Isoleucyl:tRNA(Ile) synthetase, EC 6.1.1.5
   H+ + ATP + L-Isoleucine + tRNA(Ile) => PPi + AMP + L-Isoleucyl-tRNA(Ile)  (cytosol)
   Genes: smc00908
   Note: PROTEIN_ASSOCIATION:ileS;PROTEIN_CLASS:6.1.1.5

11. L-Leucyl-tRNA(Leu) synthetase, EC 6.1.1.4
   H+ + ATP + L-Leucine + tRNA(Leu) => PPi + AMP + L-Leucyl-tRNA  (cytosol)
   Genes: smc02804
   Note: PROTEIN_ASSOCIATION:leuS;PROTEIN_CLASS:6.1.1.4

12. L-Lysyl-tRNA(Lys) synthetase, EC 6.1.1.6
   H+ + ATP + L-Lysine + tRNA(Lys) => PPi + AMP + L-Lysyl-tRNA  (cytosol)
   Genes: smc03173
   Note: PROTEIN_ASSOCIATION:lysS;PROTEIN_CLASS:6.1.1.6

13. L-Methionyl-tRNA(Met) synthetase, EC 6.1.1.10
   H+ + ATP + L-Methionine + tRNA(Met) => PPi + AMP + L-Methionyl-tRNA  (cytosol)
   Genes: smc01192
   Note: PROTEIN_ASSOCIATION:metG;PROTEIN_CLASS:6.1.1.10

14. L-Phenylalanyl-tRNA(Phe) synthetase, EC 6.1.1.20
   H+ + ATP + L-Phenylalanine + tRNA(Phe) => PPi + AMP + L-Phenylalanyl-tRNA(Phe)  (cytosol)
   Genes: smc00365 and smc00366
   Note: PROTEIN_ASSOCIATION:(PheS and PheT);PROTEIN_CLASS:6.1.1.20

15. L-Prolyl-tRNA(Pro) synthetase, EC 6.1.1.15
   H+ + ATP + L-Proline + tRNA(Pro) => PPi + AMP + L-Prolyl-tRNA(Pro)  (cytosol)
   Genes: smc01934
   Note: PROTEIN_ASSOCIATION:proS;PROTEIN_CLASS:6.1.1.15

16. L-Seryl-tRNA(Ser) synthetase, EC 6.1.1.11
   H+ + ATP + L-Serine + tRNA(Ser) => PPi + AMP + L-Seryl-tRNA(Ser)  (cytosol)
   Genes: smc02064
   Note: PROTEIN_ASSOCIATION:serS;PROTEIN_CLASS:6.1.1.11

17. L-Threonyl-tRNA(Thr) synthetase, EC 6.1.1.3
   L-Threonine + H+ + ATP + tRNA(Thr) => PPi + AMP + L-Threonyl-tRNA(Thr)  (cytosol)
   Genes: smc01010
   Note: PROTEIN_ASSOCIATION:thrS;PROTEIN_CLASS:6.1.1.3

18. L-Tryptophanyl-tRNA(Trp) synthetase, EC 6.1.1.2
   H+ + ATP + L-Tryptophan + tRNA(Trp) => PPi + AMP + L-Tryptophanyl-tRNA(Trp)  (cytosol)
   Genes: smc01121
   Note: PROTEIN_ASSOCIATION:trpS;PROTEIN_CLASS:6.1.1.2

19. L-Tyrosyl-tRNA(Tyr) synthetase, EC 6.1.1.1
   H+ + ATP + L-Tyrosine + tRNA(Tyr) => PPi + AMP + L-Tyrosyl-tRNA(Tyr)  (cytosol)
   Genes: smc00526
   Note: PROTEIN_ASSOCIATION:tyrS;PROTEIN_CLASS:6.1.1.1

20. L-Valyl-tRNA(Val) synthetase, EC 6.1.1.9
   H+ + ATP + L-Valine + tRNA(Val) => PPi + AMP + L-Valyl-tRNA(Val)  (cytosol)
   Genes: smc02080
   Note: PROTEIN_ASSOCIATION:valS;PROTEIN_CLASS:6.1.1.9

21. L-Histidyl-tRNA(His) synthetase, EC 6.1.1.21
   H+ + ATP + L-Histidine + tRNA(His) => PPi + AMP + L-Histidyl-tRNA(His)  (cytosol)
   Genes: smc00919
   Note: PROTEIN_ASSOCIATION:hisS;PROTEIN_CLASS:6.1.1.21

Subsystem: Aminoacyl-tRNA biosynthesis